One subsystem of Nostoc_sp__PCC_7107_net_KBase_model (jackmeersman/ComputationalBiologyResearch), a genome-scale metabolic model of Nostoc sp. PCC 7107: 6 reactions and 13 genes.
The model file names no subsystems; reactions are grouped by the subsystem or pathway that their identifiers have in BiGG, VMH, KEGG or MetaCyc, so a group may be only a fragment of its pathway.

1. carbonate hydro lyase carbon dioxide forming, EC 4.2.1.1
   H+ + H2CO3 <-> H2O + CO2  (cytosol_0)
   Genes: kb|g.26316.CDS.1367 or kb|g.26316.CDS.3359 or kb|g.26316.CDS.1760 or kb|g.26316.CDS.3753 or kb|g.26316.CDS.1097 or kb|g.26316.CDS.1334

2. Cyanate C-N-lyase, EC 4.2.1.104
   H+ + H2CO3 + Cyanate <-> CO2 + Carbamate  (cytosol_0)
   Genes: kb|g.26316.CDS.2521

3. carbamate hydro-lyase, EC 3.5.1.110, 4.2.1.104
   2 H+ + Carbamate <-> CO2 + NH3  (cytosol_0)
   Genes: kb|g.26316.CDS.2521

4. ammonium-hydroxide:NADP+ oxidoreductase, EC 1.6.6.-, 1.7.1.15, 1.7.1.4
   3 NADH + 5 H+ + Nitrite -> 2 H2O + 3 NAD + NH3  (cytosol_0)
   Genes: kb|g.26316.CDS.2859

5. Ammonia:ferredoxin oxidoreductase, EC 1.7.7.1
   2 H2O + NH3 + 6 Oxidizedferredoxin <-> 8 H+ + Nitrite + 6 Reducedferredoxin  (cytosol_0)
   Genes: kb|g.26316.CDS.2560

6. reduced ferredoxin:dinitrogen oxidoreductase (ATP-hydrolysing), EC 1.18.6.1
   16 H2O + 16 ATP + N2 + 8 Reducedferredoxin <-> 16 ADP + 16 Phosphate + 2 NH3 + 6 H+ + 8 Oxidizedferredoxin + H2  (cytosol_0)
   Genes: ((kb|g.26316.CDS.3290)) or ((kb|g.26316.CDS.3254)) or ((kb|g.26316.CDS.1398 or kb|g.26316.CDS.3919))

Genes: kb|g.26316.CDS.2859, kb|g.26316.CDS.2521, kb|g.26316.CDS.1367, kb|g.26316.CDS.3359, kb|g.26316.CDS.1760, kb|g.26316.CDS.3753, kb|g.26316.CDS.1097, kb|g.26316.CDS.1334, kb|g.26316.CDS.2560, kb|g.26316.CDS.3290, kb|g.26316.CDS.3254, kb|g.26316.CDS.1398, kb|g.26316.CDS.3919

Subsystem: Nitrogen metabolism